Transport, Endoplasmic Reticular in Saccharomyces cerevisiae S288C
Subsystem of Results_151015_negative_control_0.25_iMM904_NADcorrected_1127_FTHFLm_g_m_n_c (tlawrence3/Tasmanian-Devil), a genome-scale metabolic model of Saccharomyces cerevisiae S288C. It holds 8 reactions.
The model file names no subsystems; reactions are grouped by the subsystem or pathway that their identifiers have in BiGG, VMH, KEGG or MetaCyc, so a group may be only a fragment of its pathway.

1. 6 phospho D glucono 1 5 lactone endoplasmic reticular transport via diffusion
   6 phospho D glucono 1 5 lactone [cytosol] <-> 6 phospho D glucono 1 5 lactone [endoplasmic reticulum]

2. Dolichol phosphate endoplasmic reticular transport via proton symport
   Dolichol_phosphate [cytosol] <-> Dolichol_phosphate [endoplasmic reticulum]

3. Ergosterol endoplasmic reticular transport
   Ergosterol [endoplasmic reticulum] <-> Ergosterol [cytosol]

4. Ergosta 5 6 22 24  28  tetraen 3beta ol endoplamic reticular transport
   Ergosta 5 7 22 24 28 tetraen 3beta ol [cytosol] <-> Ergosta 5 7 22 24 28 tetraen 3beta ol [endoplasmic reticulum]

5. Glucose 6 phosphate endoplasmic reticular transport via diffusion
   D Glucose 6 phosphate [cytosol] <-> D Glucose 6 phosphate [endoplasmic reticulum]

6. Mannan endoplasmic reticulum transport via diffusion
   Mannan [cytosol] <-> Mannan [endoplasmic reticulum]

7. Squalene 2 3 epoxide endoplamic reticular transport
   S Squalene 2 3 epoxide [endoplasmic reticulum] <-> S Squalene 2 3 epoxide [cytosol]

8. Squalene endoplamic reticular transport
   Squalene [cytosol] <-> Squalene [endoplasmic reticulum]